Tetrahydrobiopterin metabolism in Shigella flexneri 2002017
Subsystem of AGORA 1.03 Shigella flexneri 2002017, a genome-scale metabolic model of Shigella flexneri 2002017. It holds 3 reactions and 3 genes.

reaction | equation | compartment | EC | gene rule | PMID
6, 7-Dihydropteridine Reductase | 6,7-dihydrobiopterin + H+ + NADH -> NAD+ + 5,6,7,8-tetrahydrobiopterin | cytosol | 1.5.1.34 | g.2556.peg.5053 | -
GTP Cyclohydrolase I | GTP + H2O -> 7,8-dihydroneopterin 3-triphosphate(4-) + Formate + H+ | cytosol | 3.5.4.16 | 591020.3.peg.2681 or 591020.3.peg.2682 | -
NADPH:6, 7-Dihydropteridine Oxidoreductase Ec:1.5.1.34 | 6,7-dihydrobiopterin + H+ + NADPH -> NADP+ + 5,6,7,8-tetrahydrobiopterin | cytosol | - | g.2556.peg.5053 | -

Genes: g.2556.peg.5053, 591020.3.peg.2681, 591020.3.peg.2682